Styrene degradation in Ralstonia solanacearum (strain Po82)
Subsystem of Path2Models BMID000000142090, a genome-scale metabolic model of Ralstonia solanacearum (strain Po82). It holds 3 reactions and 4 genes.
The model assigns no subsystems; reactions are grouped by the KEGG pathway of their KEGG reaction, so a group may be only a fragment of its pathway. Arrows are two-way because the pipeline did not curate directions.

1. Homogentisate:oxygen 1,2-oxidoreductase (decyclizing) (MNXR2959_i), EC 1.13.11.5
   H(+) + 4-maleylacetoacetate <-> homogentisate + dioxygen  (intracellular)
   Genes: RSPO_m01027

2. 4-fumarylacetoacetate fumarylhydrolase (MNXR2339_i), EC 3.7.1.2
   H2O + 4-fumarylacetoacetate(2-) <-> H(+) + acetoacetate + fumarate(2-)  (intracellular)
   Genes: RSPO_c03104 or RSPO_m01026

3. R05508 (MNXR16160_i), EC 2.8.3.1
   (S)-lactate + acetyl-CoA(4-) <-> lactoyl-CoA(4-) + acetate  (intracellular)
   Genes: RSPO_c02923

Genes: RSPO_m01027, RSPO_c03104, RSPO_m01026, RSPO_c02923